iCN718 strain model 470.1288: Purine metabolism
Organism: Acinetobacter baumannii strain 470.1288
41 reactions and 27 genes.

1. 5'-nucleotidase (AMP), EC 3.1.3.5
   AMP C10H12N5O7P + H2O => Adenosine + Phosphate  (cytosol)
   Genes: ABAYE1047 or ABAYE1886

2. Adenosine deaminase, EC 3.5.4.4
   Adenosine + H2O + H+ => Inosine + Ammonium  (cytosol)
   Genes: ABAYE2601 or ABAYE3101

3. 5'-nucleotidase (dAMP), EC 3.1.3.5, 3.1.3.89
   DAMP C10H12N5O6P + H2O <=> Deoxyadenosine + Phosphate  (cytosol)
   Genes: ABAYE1047 or ABAYE1886

4. Deoxyadenosine deaminase, EC 3.5.4.4
   Deoxyadenosine + H2O + H+ <=> Deoxyinosine + Ammonium  (cytosol)
   Genes: ABAYE2601 or ABAYE3101

5. Nucleoside diphosphate kinase  ATPIDP, EC 2.7.4.6
   ATP C10H12N5O13P3 + IDP C10H11N4O11P2 <=> ADP C10H12N5O10P2 + ITP C10H11N4O14P3  (cytosol)
   Genes: ABAYE3267

6. Nucleoside triphosphate pyrophosphorylase (itp), EC 3.6.1.-, 3.6.1.8, 3.6.1.9
   H2O + ITP C10H11N4O14P3 => H+ + IMP + Diphosphate  (cytosol)
   Genes: ABAYE3179

7. 5'-nucleotidase (IMP), EC 3.1.3.5, 3.1.3.99
   H2O + IMP => Inosine + Phosphate  (cytosol)
   Genes: ABAYE1047 or ABAYE1886

8. Nucleoside-diphosphate kinase (ATP dIDP), EC 2.7.4.6
   ATP C10H12N5O13P3 + DIDP; 2'-deoxyinosine-5'-diphosphate(3-) <=> ADP C10H12N5O10P2 + DITP(4-)  (cytosol)
   Genes: ABAYE3267

9. Nucleoside triphosphate pyrophosphorylase (ditp), EC 3.6.1.-, 3.6.1.66
   DITP(4-) + H2O => DIMP C10H12N4O7P + H+ + Diphosphate  (cytosol)
   Genes: ABAYE3179

10. GTP diphosphokinase, EC 2.7.6.5
   ATP C10H12N5O13P3 + GTP C10H12N5O14P3 => AMP C10H12N5O7P + Guanosine 3'-diphosphate 5'-triphosphate + H+  (cytosol)
   Genes: ABAYE3181

11. Guanosine-3',5'-bis(diphosphate) 3'-diphosphatase, EC 3.1.7.2
   H2O + Guanosine 3',5'-bis(diphosphate) <=> GDP C10H12N5O11P2 + Diphosphate  (cytosol)
   Genes: ABAYE0310

12. Adenylate kinase, EC 2.7.4.3
   AMP C10H12N5O7P + ATP C10H12N5O13P3 <=> 2 ADP C10H12N5O10P2  (cytosol)
   Genes: ABAYE2767

13. Ribonucleoside-diphosphate reductase (ADP), EC 1.17.4.1
   ADP C10H12N5O10P2 + Reduced thioredoxin => DADP C10H12N5O9P2 + H2O + Oxidized thioredoxin  (cytosol)
   Genes: ABAYE3065 and ABAYE3067

14. Nucleoside-diphosphate kinase (ATP:dADP), EC 2.7.4.6
   ATP C10H12N5O13P3 + DADP C10H12N5O9P2 <=> ADP C10H12N5O10P2 + DATP C10H12N5O12P3  (cytosol)
   Genes: ABAYE3267

15. Guanylate kinase  GMPdATP, EC 2.7.4.8
   DATP C10H12N5O12P3 + GMP C10H12N5O8P <=> DADP C10H12N5O9P2 + GDP C10H12N5O11P2  (cytosol)
   Genes: ABAYE0312

16. Deoxyadenylate kinase, EC 2.7.4.11, 2.7.4.13, 2.7.4.3
   ATP C10H12N5O13P3 + DAMP C10H12N5O6P <=> ADP C10H12N5O10P2 + DADP C10H12N5O9P2  (cytosol)
   Genes: ABAYE2767

17. Nucleoside-diphosphate kinase (ATP:GDP), EC 2.7.4.6
   ATP C10H12N5O13P3 + GDP C10H12N5O11P2 <=> ADP C10H12N5O10P2 + GTP C10H12N5O14P3  (cytosol)
   Genes: ABAYE3267

18. Ribonucleoside-diphosphate reductase (GDP), EC 1.17.4.1
   GDP C10H12N5O11P2 + Reduced thioredoxin => DGDP C10H12N5O10P2 + H2O + Oxidized thioredoxin  (cytosol)
   Genes: ABAYE3065 and ABAYE3067

19. Deoxyguanylate kinase (dGMP:ATP), EC 2.7.4.12, 2.7.4.13, 2.7.4.8
   ATP C10H12N5O13P3 + DGMP C10H12N5O7P <=> ADP C10H12N5O10P2 + DGDP C10H12N5O10P2  (cytosol)
   Genes: ABAYE0312

20. Nucleoside-diphosphate kinase (ATP:dGDP), EC 2.7.4.6
   ATP C10H12N5O13P3 + DGDP C10H12N5O10P2 <=> ADP C10H12N5O10P2 + DGTP C10H12N5O13P3  (cytosol)
   Genes: ABAYE3267

21. Nucleoside triphosphate tripolyhydrolase, EC 3.1.5.1
   DGTP C10H12N5O13P3 + H2O => Deoxyguanosine + Inorganic triphosphate  (cytosol)
   Genes: ABAYE0911

22. 5'-nucleotidase (dGMP), EC 3.1.3.5, 3.1.3.89
   DGMP C10H12N5O7P + H2O <=> Deoxyguanosine + Phosphate  (cytosol)
   Genes: ABAYE1047 or ABAYE1886

23. Nucleoside triphosphate pyrophosphorylase (dgtp), EC 3.6.1.-, 3.6.1.19, 3.6.1.9
   DGTP C10H12N5O13P3 + H2O => DGMP C10H12N5O7P + H+ + Diphosphate  (cytosol)
   Genes: ABAYE3179

24. ADPribose diphosphatase, EC 3.6.1.13
   ADPribose C15H21N5O14P2 + H2O => AMP C10H12N5O7P + 2 H+ + Alpha-D-Ribose 5-phosphate  (cytosol)
   Genes: ABAYE3519

25. Phosphoribosylpyrophosphate synthetase, EC 2.7.6.1
   ATP C10H12N5O13P3 + Alpha-D-Ribose 5-phosphate <=> AMP C10H12N5O7P + H+ + 5-Phospho-alpha-D-ribose 1-diphosphate  (cytosol)
   Genes: ABAYE1789 or ABAYE2981

26. Hypoxanthine phosphoribosyltransferase (Hypoxanthine), EC 2.4.2.8
   Hypoxanthine + 5-Phospho-alpha-D-ribose 1-diphosphate => IMP + Diphosphate  (cytosol)
   Genes: ABAYE3887

27. Xanthine phosphoribosyltransferase, EC 2.4.2.22, 2.4.2.8
   5-Phospho-alpha-D-ribose 1-diphosphate + Xanthine => Diphosphate + Xanthosine 5'-phosphate  (cytosol)
   Genes: ABAYE3887

28. 5'-nucleotidase (XMP), EC 3.1.3.5
   H2O + Xanthosine 5'-phosphate => Phosphate + Xanthosine  (cytosol)
   Genes: ABAYE1047 or ABAYE1886

29. Adenine phosphoribosyltransferase, EC 2.4.2.7, 2.4.2.8
   Adenine + 5-Phospho-alpha-D-ribose 1-diphosphate <=> AMP C10H12N5O7P + Diphosphate  (cytosol)
   Genes: ABAYE3887

30. Ap4A hydrolase, EC 3.6.1.41
   P1,P4-Bis(5'-adenosyl) tetraphosphate + H2O => 2 ADP C10H12N5O10P2 + 2 H+  (cytosol)
   Genes: ABAYE0491

31. Hypoxanthine dehydrogenase, EC 1.17.1.4
   H2O + Hypoxanthine + NAD+ <=> H+ + NADH + Xanthine  (cytosol)
   Genes: ABAYE1114 and ABAYE1115

32. Xanthine dehydrogenase, EC 1.17.1.4
   H2O + NAD+ + Xanthine <=> H+ + NADH + Urate C5H4N4O3  (cytosol)
   Genes: ABAYE1114 and ABAYE1115

33. Guanine deaminase, EC 3.5.4.3
   Guanine + H2O + H+ <=> Ammonium + Xanthine  (cytosol)
   Genes: ABAYE2396 or ABAYE3885

34. Polyphosphate phosphohydrolase
   Guanosine 3,5-bis(diphosphate) + H+ + Phosphate => Guanosine 3'-diphosphate 5'-triphosphate + H2O  (cytosol)
   Genes: ABAYE3154

35. Nucleoside triphosphate pyrophosphorylase (gtp), EC 3.6.1.-, 3.6.1.8, 3.6.1.9
   GTP C10H12N5O14P3 + H2O => GMP C10H12N5O8P + H+ + Diphosphate  (cytosol)
   Genes: ABAYE3179

36. 5'-nucleotidase (GMP), EC 3.1.3.5
   GMP C10H12N5O8P + H2O => Guanosine + Phosphate  (cytosol)
   Genes: ABAYE1047 or ABAYE1886

37. Nucleoside triphosphate pyrophosphorylase (xtp), EC 3.6.1.-, 3.6.1.66
   H2O + XTP => H+ + Diphosphate + Xanthosine 5'-phosphate  (cytosol)
   Genes: ABAYE3179

38. Phosphoribosylaminoimidazole carboxylase, EC 4.1.1.21
   5-amino-1-(5-phospho-D-ribosyl)imidazole + CO2 <=> 5-amino-1-(5-phospho-D-ribosyl)imidazole-4-carboxylate + H+  (cytosol)
   Genes: ABAYE1027

39. ATPB
   ATP C10H12N5O13P3 => ADP C10H12N5O10P2 + Phosphate  (cytosol)
   Genes: ABAYE3296

40. ATAH_1
   Allantoate + H2O + H+ <=> (-)-Ureidoglycolate + Urea CH4N2O  (cytosol)
   Genes: ABAYE2292

41. Ureidoglycolate hydrolase, EC 3.5.1.116, 3.5.3.19
   H2O + 2 H+ + (-)-Ureidoglycolate => CO2 + Glyoxylate + 2 Ammonium  (cytosol)
   Genes: ABAYE0127